One subsystem of AGORA2 Edwardsiella tarda C07 087, a genome-scale metabolic model of Edwardsiella tarda C07 087, version 2.01: 8 reactions and 16 genes.

1. 2-dehydro-3-deoxy-6-phosphogalactonate aldolase, EC 4.1.2.21
   2-Dehydro-3-deoxy-D-galactonate 6-phosphate <-> Glyceraldehyde 3-phosphate + Pyruvate  (cytosol)
   Genes: ETAC_RS02275

2. Tagatose-bisphosphate aldolase, EC 4.1.2.40
   D-Tagatose 1,6-biphosphate <-> Dihydroxyacetone phosphate + Glyceraldehyde 3-phosphate  (cytosol)
   Genes: ETAC_RS12075

3. Galactokinase, EC 2.7.1.6
   ATP + D-Galactose -> ADP + D-galactopyranose 1-phosphate + proton  (cytosol)
   Genes: ETAC_RS12250 or WP_015462069.1

4. Galactose-1-Phosphate Uridylyltransferase, EC 2.7.7.10, 2.7.7.64
   D-galactopyranose 1-phosphate + proton + UTP <-> Diphosphate + UDP-D-galactose(2-)  (cytosol)
   Genes: WP_015462068.1 or ETAC_RS12245

5. UDPglucose 4-Epimerase, EC 5.1.3.2
   UDPglucose <-> UDP-D-galactose(2-)  (cytosol)
   Genes: ETAC_RS17440 or galE [WP_012849391.1] or ETAC_RS05755 or ETAC_RS12240

6. UDPglucose-Hexose-1-Phosphate Uridylyltransferase, EC 2.7.7.12
   D-galactopyranose 1-phosphate + UDPglucose <-> D-Glucose 1-phosphate + UDP-D-galactose(2-)  (cytosol)

7. UTP-Glucose-1-Phosphate Uridylyltransferase, EC 2.7.7.9
   D-Glucose 1-phosphate + proton + UTP <-> Diphosphate + UDPglucose  (cytosol)
   Genes: ETAC_RS07100 or galU [WP_012848356.1] or ETAC_RS05750 or L1P05_RS05860 [WP_012848061.1]

8. 1,4-Lactone hydroxyacylhydrolase
   1,4-Lactone + Water <-> 4-Hydroxyacid + proton  (cytosol)
   Genes: WP_015461333.1 or arfB [WP_012847633.1]

Genes: ETAC_RS02275, ETAC_RS12250, WP_015462069.1, WP_015462068.1, ETAC_RS12245, ETAC_RS07100, galU, ETAC_RS05750, L1P05_RS05860, WP_015461333.1, arfB, ETAC_RS12075, ETAC_RS17440, galE, ETAC_RS05755, ETAC_RS12240

Subsystem: Galactose metabolism